Phenylalanine metabolism in Caulobacter vibrioides CB15
Subsystem of KBase model GCF_000006905.1, a genome-scale metabolic model of Caulobacter vibrioides CB15. It holds 6 reactions and 10 genes.
The model file names no subsystems; reactions are grouped by the subsystem or pathway that their identifiers have in BiGG, VMH, KEGG or MetaCyc, so a group may be only a fragment of its pathway.

- H2O + H+ + 2-Phenylacetamide ⇌ NH3 + PACT in the cytosol. 2-phenylacetamide amidohydrolase (EC 3.5.1.4), encoded by CC_0828.
- O2 + L-Phenylalanine + Tetrahydrobiopterin → H2O + L-Tyrosine + Dihydrobiopterin in the cytosol. L-Phenylalanine,tetrahydrobiopterin:oxygen oxidoreductase (4-hydroxylating) (EC 1.14.16.1), encoded by CC_1612.
- NAD + 4 H+ + (3S)-3-Hydroxyadipyl-CoA ⇌ NADH + 3-Oxoadipyl-CoA in the cytosol. (S)-3-hydroxyacyl-CoA:NAD+ oxidoreductase (EC 1.1.1.157, 1.1.1.35), encoded by CC_1813 and CC_3189 and CC_0076.
- H2O + Oxopent-4-enoate → 4-Hydroxy-2-oxovalerate in the cytosol. 2-oxopent-4-enoate hydratase (EC 4.2.1.80), encoded by CC_1509.
- 2-Oxoglutarate + L-Phenylalanine ⇌ L-Glutamate + Phenylpyruvate in the cytosol. L-Phenylalanine:2-oxoglutarate aminotransferase (EC 2.6.1.1, 2.6.1.5, 2.6.1.57), encoded by (CC_2534 and CC_2223) or CC_1071.
- O2 + Phenylpyruvate → CO2 + 2-Hydroxyphenylacetate in the cytosol. Phenylpyruvate:oxygen oxidoreductase (hydroxylating,decarboxylating) (EC 1.13.11.27), encoded by CC_2533.

Genes: CC_0828, CC_2533, CC_1612, CC_1813, CC_3189, CC_0076, CC_1509, CC_2534, CC_2223, CC_1071